Biosynthesis of unsaturated fatty acids in Acaryochloris marina (strain MBIC 11017)
Subsystem of Path2Models BMID000000140669, a genome-scale metabolic model of Acaryochloris marina (strain MBIC 11017). It holds 10 reactions and 17 genes.
The model assigns no subsystems; reactions are grouped by the KEGG pathway of their KEGG reaction, so a group may be only a fragment of its pathway. Arrows are two-way because the pipeline did not curate directions.

reaction | equation | compartment | EC | gene rule | PMID
MNXR1839_i: R07765 | H(+) + NADH(2-) + (2E)-Octadecenoyl-[acp] <-> Octadecanoyl-[acyl-carrier protein] + NAD(+) | intracellular | 1.3.1.93 | AM1_3154 | -
MNXR59480_i: Acyl-[acyl-carrier-protein],hydrogen-donor:oxygen oxidoreductase | Oleoyl-[acyl-carrier protein] + 2 H2O + an oxidized electron acceptor <-> Octadecanoyl-[acyl-carrier protein] + AH2 + dioxygen | intracellular | 1.14.19.2 | AM1_0821 or AM1_1527 or AM1_4685 | -
MNXR59541_i: Linoleoyl-CoA, hydrogen-donor:oxygen oxidoreductase | 2 H2O + gamma-linolenoyl-CoA(4-) + an oxidized electron acceptor <-> AH2 + dioxygen + linoleoyl-CoA(4-) | intracellular | 1.14.19.3 | MetaCyc_GCZJ_1063_MONOMER | -
MNXR14994_i: steroyl-CoA,hydrogen-donor:oxygen oxidoreductase | 2 H(+) + 2 ferrocytochrome b5 + stearoyl-CoA(4-) + dioxygen <-> 2 ferricytochrome b5 + 2 H2O + oleoyl-CoA(4-) | intracellular | 1.14.19.1 | AM1_0821 or AM1_1527 or AM1_4685 or MetaCyc_GCZJ_813_MONOMER or MetaCyc_GCZJ_1517_MONOMER or MetaCyc_GCZJ_4127_MONOMER or MetaCyc_GCZJ_4646_MONOMER or MetaCyc_GCZJ_4672_MONOMER | -
MNXR148_i: R07764 | H2O + (2E)-Octadecenoyl-[acp] <-> 3-Hydroxyoctadecanoyl-[acp] | intracellular | 4.2.1.134 | AM1_0584 | -
MNXR192_i: R07763 | H(+) + 3-Oxostearoyl-[acp] + NADPH <-> 3-Hydroxyoctadecanoyl-[acp] + NADP(+) | intracellular | 1.1.1.100 | AM1_5632 or AM1_6143 | -
MNXR60504_i: R07759 | H(+) + 3-oxooctadecanoyl-CoA(4-) + NADPH <-> 3-hydroxyoctadecanoyl-CoA(4-) + NADP(+) | intracellular | 1.1.1.-, 1.1.1.211, 1.1.1.330 | AM1_5632 or AM1_6143 | -
MNXR55317_i: R07760 | H2O + trans-2-octadecenoyl-CoA(4-) <-> 3-hydroxyoctadecanoyl-CoA(4-) | intracellular | 4.2.1.-, 4.2.1.134, 4.2.1.17, 4.2.1.74 | - | -
MNXR36453_i: R07762 | CO(2) + 3-Oxostearoyl-[acp] + holo-[acyl-carrier protein] <-> carboxyacetyl-[acyl-carrier protein] + palmitoyl-[acyl-carrier protein] | intracellular | 2.3.1.179, 2.3.1.199, 2.3.1.41 | AM1_1078 or AM1_5522 | -
MNXR1988_i: Palmitoyl-CoA hydrolase | H2O + palmitoyl-CoA <-> H(+) + palmitate + CoA | intracellular | 3.1.2.2, 3.1.2.22 | AM1_2147 or AM1_5562 | -